Cardiolipin Biosynthesis CL(i-12:0/i-15:0/a-15:0/a-21:0)[rac] (PW597557)

Organism: Bos taurus
Category: Metabolic
Propagated by homology from PW412512

Description:
Cardiolipin (CL) is an important component of the inner mitochondrial membrane where it constitutes about 20% of the total lipid composition. It is essential for the optimal function of numerous enzymes that are involved in mitochondrial energy metabolism (Wikipedia). Cardiolipin biosynthesis occurs mainly in the mitochondria, but there also exists an alternative synthesis route for CDP-diacylglycerol that takes place in the endoplasmic reticulum. This second route may supplement this pathway. All membrane-localized enzymes are coloured dark green in the image. First, dihydroxyacetone phosphate (or glycerone phosphate) from glycolysis is used by the cytosolic enzyme glycerol-3-phosphate dehydrogenase [NAD(+)] to synthesize sn-glycerol 3-phosphate. Second, the mitochondrial outer membrane enzyme glycerol-3-phosphate acyltransferase esterifies an acyl-group to the sn-1 position of sn-glycerol 3-phosphate to form 1-acyl-sn-glycerol 3-phosphate (lysophosphatidic acid or LPA). Third, the enzyme 1-acyl-sn-glycerol-3-phosphate acyltransferase converts LPA into phosphatidic acid (PA or 1,2-diacyl-sn-glycerol 3-phosphate) by esterifying an acyl-group to the sn-2 position of the glycerol backbone. PA is then transferred to the inner mitochondrial membrane to continue cardiolipin synthesis. Fourth, magnesium-dependent phosphatidate cytidylyltransferase catalyzes the conversion of PA into CDP-diacylglycerol. Fifth, CDP-diacylglycerol--glycerol-3-phosphate 3-phosphatidyltransferase synthesizes phosphatidylglycerophosphate (PGP). Sixth, phosphatidylglycerophosphatase and protein-tyrosine phosphatase dephosphorylates PGP to form phosphatidylglycerol (PG). Last, cardiolipin synthase catalyzes the synthesis of cardiolipin by transferring a phosphatidyl group from a second CDP-diacylglycerol to PG. It requires a divalent metal cation cofactor.

Reactions among these elements:
1. Dihydroxyacetone phosphate + NADH => Glycerol 3-phosphate + NAD; catalyst: Glycerol-3-phosphate dehydrogenase [NAD(+)], cytoplasmic (GPD1)
2. Isododecanoyl-CoA + Glycerol 3-phosphate => Coenzyme A + LysoPA(i-12:0/0:0); catalyst: Glycerol-3-phosphate acyltransferase
3. LysoPA(i-12:0/0:0) + Isopentadecanoyl-CoA => PA(i-12:0/i-15:0) + Coenzyme A; catalyst: 1-Acyl-sn-glycerol-3-phosphate acyltransferase epsilon
4. Cytidine triphosphate + PA(i-12:0/i-15:0) => Pyrophosphate + CDP-DG(i-12:0/i-15:0); catalyst: Phosphatidate cytidylyltransferase 2
5. CDP-DG(i-12:0/i-15:0) + Glycerol 3-phosphate => PGP(i-12:0/i-15:0) + Cytidine monophosphate; catalyst: CDP-diacylglycerol--glycerol-3-phosphate 3-phosphatidyltransferase, mitochondrial

Proteins:
Glycerol-3-phosphate dehydrogenase [NAD(+)], cytoplasmic (GPD1, Q5EA88); Glycerol-3-phosphate dehydrogenase [NAD(+)], cytoplasmic (GPD1, Q2HJE6); Phosphatidate cytidylyltransferase 2 (CDS2, A0JNC1); CDP-diacylglycerol--glycerol-3-phosphate 3-phosphatidyltransferase, mitochondrial (PGS1, Q2KJ28); Glycerol-3-phosphate acyltransferase; 1-Acyl-sn-glycerol-3-phosphate acyltransferase epsilon; Phosphatidylglycerophosphatase and protein-tyrosine phosphatase 1; Cardiolipin synthase

Genes in the diagram:
GPAM, AGPAT4, PTPMT1, CRLS1

Metabolites:
CDP-DG(a-15:0/a-21:0); CDP-DG(i-12:0/i-15:0); Coenzyme A; Cytidine monophosphate; Cytidine triphosphate; Dihydroxyacetone phosphate; Glycerol 3-phosphate; Hydrogen Ion; Isododecanoyl-CoA; Isopentadecanoyl-CoA; LysoPA(i-12:0/0:0); NAD; NADH; PA(i-12:0/i-15:0); PG(16:0/16:0); PGP(i-12:0/i-15:0); Phosphate; Pyrophosphate; Water